Gut microbiome atlas model msp_0208: Arginine and proline metabolism
Organism: [Ruminococcus] sp. Marseille-P328 & Blautia sp. 2789STDY5608844 & sp. 2789STDY5608844 (metagenomic species pangenome msp_0208)
23 reactions.
The model file names no subsystems; reactions are grouped by the subsystem or pathway that their identifiers have in BiGG, VMH, KEGG or MetaCyc, so a group may be only a fragment of its pathway.

reaction | equation | compartment | EC | gene rule | PMID
rxn00405: L-Arginine carboxy-lyase | L-Arginine + H+ → CO2 + Agmatine | cytosol | 4.1.1.19 | - | -
rxn00858: Agmatine amidinohydrolase | H2O + Agmatine → Urea + Putrescine | cytosol | 3.5.3.11 | - | -
rxn00856: putrescine:2-oxoglutarate aminotransferase | 2-Oxoglutarate + Putrescine ⇌ L-Glutamate + 4-Aminobutanal | cytosol | 2.6.1.29, 2.6.1.82 | - | -
rxn00179: ATP:L-glutamate 5-phosphotransferase | ATP + L-Glutamate + H+ ⇌ ADP + L-Glutamyl 5-phosphate | cytosol | 2.7.2.11 | - | -
rxn02373: L-Glutamate-5-semialdehyde:NADP+ 5-oxidoreductase (phosphorylationg) | NADP + Phosphate + L-Glutamate5-semialdehyde ⇌ NADPH + L-Glutamyl 5-phosphate | cytosol | 1.2.1.41 | - | -
rxn00192: Acetyl-CoA:L-glutamate N-acetyltransferase | Acetyl-CoA + L-Glutamate → CoA + H+ + N-Acetyl-L-glutamate | cytosol | 2.3.1.1 | - | -
rxn01636: N2-Acetyl-L-ornithine:L-glutamate N-acetyltransferase | L-Glutamate + N-Acetylornithine ⇌ Ornithine + N-Acetyl-L-glutamate | cytosol | 2.3.1.35 | - | -
rxn00470: L-Ornithine carboxy-lyase | Ornithine + H+ → CO2 + Putrescine | cytosol | 4.1.1.17 | - | -
rxn01019: Carbamoyl-phosphate:L-ornithine carbamoyltransferase | Ornithine + Carbamoylphosphate → Phosphate + 2 H+ + Citrulline | cytosol | 2.1.3.3 | - | -
rxn01917: ATP:N-acetyl-L-glutamate 5-phosphotransferase | ATP + H+ + N-Acetyl-L-glutamate ⇌ ADP + n-acetylglutamyl-phosphate | cytosol | 2.7.2.8 | - | -
rxn02465: N-Acetyl-L-glutamate-5-semialdehyde:NADP+ 5-oxidoreductase | NADP + Phosphate + 2-Acetamido-5-oxopentanoate ⇌ NADPH + n-acetylglutamyl-phosphate | cytosol | 1.2.1.38 | - | -
rxn01637: N2-Acetyl-L-ornithine:2-oxoglutarate aminotransferase | 2-Oxoglutarate + N-Acetylornithine ⇌ L-Glutamate + 2-Acetamido-5-oxopentanoate | cytosol | 2.6.1.11 | - | -
rxn01459: 4-Aminobutyraldehyde:NAD+ oxidoreductase | H2O + NADP + 4-Aminobutanal → NADPH + 2 H+ + GABA | cytosol | 1.2.1.3 | - | -
rxn01851: 4-aminobutanal:NAD+ 1-oxidoreductase | H2O + NAD + 4-Aminobutanal → NADH + 2 H+ + GABA | cytosol | 1.2.1.19, 1.2.1.3 | - | -
rxn01029: Agmatine iminohydrolase | H2O + Agmatine → NH3 + N-Carbamoylputrescine | cytosol | 3.5.3.12 | - | -
rxn00469: N2-Acetyl-L-ornithine amidohydrolase | H2O + N-Acetylornithine → Acetate + Ornithine | cytosol | 3.5.1.14, 3.5.1.16 | - | -
rxn00929: L-Proline:NAD+ 5-oxidoreductase | NAD + L-Proline ⇌ NADH + H+ + 1-Pyrroline-5-carboxylate | cytosol | 1.5.1.2 | - | -
rxn00931: L-Proline:NADP+ 5-oxidoreductase | NADP + L-Proline ⇌ NADPH + H+ + 1-Pyrroline-5-carboxylate | cytosol | 1.5.1.2 | - | -
rxn02275: 4-Guanidinobutanamide amidohydrolase | H2O + 4-Guanidinobutanamide → NH3 + 4-Guanidinobutanoate | cytosol | 3.5.1.4 | - | -
rxn02356: trans-4-Hydroxy-L-proline:NAD+ 5-oxidoreductase | NAD + trans-4-Hydroxy-L-proline ⇌ NADH + H+ + 3-Hydroxy-L-1-pyrroline-5-carboxylate | cytosol | 1.5.1.2, 1.5.1.12 | - | -
rxn02358: trans-4-Hydroxy-L-proline:NADP+ 5-oxidoreductase | NADP + trans-4-Hydroxy-L-proline ⇌ NADPH + H+ + 3-Hydroxy-L-1-pyrroline-5-carboxylate | cytosol | 1.5.1.2, 1.5.1.12 | - | -
rxn03423: N4-Acetylaminobutanal:NAD+ oxidoreductase | H2O + NAD + N4-Acetylaminobutanal → NADH + 2 H+ + 4-Acetamidobutanoate | cytosol | 1.2.1.3 | - | -
rxn05012: carbamoyl-phosphate:N2-acetyl-L-ornithine carbamoyltransferase | Carbamoylphosphate + N-Acetylornithine → Phosphate + 2 H+ + N-Acetyl-L-citrulline | cytosol | 2.1.3.9 | - | -